Gut microbiome atlas model msp_0598: Pantothenate and CoA biosynthesis
Organism: Prevotella sp. CAG:1092 (metagenomic species pangenome msp_0598)
12 reactions.
The model file names no subsystems; reactions are grouped by the subsystem or pathway that their identifiers have in BiGG, VMH, KEGG or MetaCyc, so a group may be only a fragment of its pathway.

- 2 Pyruvate + H+ → CO2 + ALCTT in the cytosol. 2-Acetolactate pyruvate-lyase (carboxylating) (EC 2.2.1.6, 4.1.3.18), no gene assigned.
- NADPH + H+ + ALCTT → NADP + 2,3-Dihydroxy-isovalerate in the cytosol. 2,3-Dihydroxy-3-methylbutanoate:NADP+ oxidoreductase (isomerizing) (EC 1.1.1.86), no gene assigned.
- 2,3-Dihydroxy-isovalerate → H2O + 3-Methyl-2-oxobutanoate in the cytosol. 2,3-Dihydroxy-3-methylbutanoate hydro-lyase (EC 4.2.1.9), no gene assigned.
- H2O + 3-Methyl-2-oxobutanoate + 5-10-Methylenetetrahydrofolate ⇌ Tetrahydrofolate + 2-Dehydropantoate in the cytosol. 5,10-Methylenetetrahydrofolate:3-methyl-2-oxobutanoate (EC 2.1.2.11), no gene assigned.
- ATP + Pantetheine → ADP + Phosphopantetheine in the cytosol. ATP:pantothenate 4'-phosphotransferase (EC 2.7.1.33, 2.7.1.34), no gene assigned.
- ATP + Phosphopantetheine ⇌ PPi + Dephospho-CoA in the cytosol. ATP:pantetheine-4'-phosphate adenylyltransferase (EC 2.7.7.3), no gene assigned.
- ATP + Dephospho-CoA → ADP + CoA in the cytosol. ATP:dephospho-CoA 3'-phosphotransferase (EC 2.7.1.24), no gene assigned.
- H2O + Dephospho-CoA → AMP + Phosphopantetheine in the cytosol. Dephospho-CoA nucleotidohydrolase (EC 3.6.1.9), no gene assigned.
- ATP + N-Pantothenoylcysteine ⇌ ADP + (R)-4'-Phosphopantothenoyl-L-cysteine in the cytosol. ATP:pantothenate 4'-phosphotransferase (EC 2.7.1.33), no gene assigned.
- H+ + (R)-4'-Phosphopantothenoyl-L-cysteine → CO2 + Phosphopantetheine in the cytosol. N-[(R)-4'-Phosphopantothenoyl]-L-cysteine carboxy-lyase (EC 4.1.1.36), no gene assigned.
- ATP + PAN → ADP + 4-phosphopantothenate in the cytosol. ATP:pantothenate 4'-phosphotransferase (EC 2.7.1.33), no gene assigned.
- CTP + L-Cysteine + 4-phosphopantothenate → PPi + CMP + (R)-4'-Phosphopantothenoyl-L-cysteine in the cytosol. phosphopantothenate-cysteine ligase (EC 6.3.2.5), no gene assigned.